One subsystem of AGORA2 Helicobacter pylori Hp H 28, a genome-scale metabolic model of Helicobacter pylori Hp H 28, version 2.01: 18 reactions and 9 genes.
Reactions are grouped by the subsystem they have in other AGORA2 strains.

reaction | equation | compartment | EC | gene rule | PMID
alcophosphamide:NAD+ oxidoreductase | Aldophosphamide + proton + Nicotinamide adenine dinucleotide - reduced <-> Alcophosphamide + Nicotinamide adenine dinucleotide | cytoplasm | - | AYS28_RS06480 | -
2-carboxybenzaldehyde dehydrogenase | Water + Nicotinamide adenine dinucleotide + o-Formylbenzoic acid <-> 2 proton + Nicotinamide adenine dinucleotide - reduced + Phthalate | cytoplasm | - | WP_000860801.1 or AYS28_RS01085 | -
cis-3-Chloro-2-propene-1-ol:NAD+ oxidoreductase | cis-3-Chloro-2-propene-1-ol + Nicotinamide adenine dinucleotide <-> cis-3-Chloroallyl aldehyde + proton + Nicotinamide adenine dinucleotide - reduced | cytoplasm | - | AYS28_RS06480 | -
5-deoxy-5-fluorocytidine aminohydrolase | 5-Deoxy-5-fluorocytidine + Water + proton <-> 5-Deoxy-5-fluorouridine + Ammonium | cytoplasm | - | AYS28_RS03340 | -
formaldehyde:NAD+ oxidoreductase (mycothiol-formylating) | formaldehyde + Mycothiol + Nicotinamide adenine dinucleotide <-> proton + Nicotinamide adenine dinucleotide - reduced + S-Formylmycothiol | cytoplasm | - | WP_000860801.1 or AYS28_RS01085 | -
ATP:guanidinoethyyl-methyl-phosphate phosphotransferase | ATP + Guanidinoethyl methyl phosphate <-> ADP + proton + N-Phosphoguanidinoethyl methyl phosphate | cytoplasm | - | AYS28_RS04955 | -
Trichloroethanol:NAD+ Oxidoreductase | Chloral Hydrate + proton + Nicotinamide adenine dinucleotide - reduced -> Trichloroethanol + Water + Nicotinamide adenine dinucleotide | cytoplasm | 1.1.1.1 | AYS28_RS06480 | -
4-Hydroxymethylsalicylaldehyde: NAD+ Oxidoreductase | 2-Hydroxy-4-hydroxymethyl-benzaldehyde + Water + Nicotinamide adenine dinucleotide <-> 4-Hydroxymethylsalicylate + 2 proton + Nicotinamide adenine dinucleotide - reduced | cytoplasm | - | WP_000860801.1 or AYS28_RS01085 | -
1-Hydroxy-2-naphthaldehyde: NAD+ Oxidoreductase | 1-Hydroxy-2-naphthaldehyde + Water + Nicotinamide adenine dinucleotide <-> 1-Hydroxy-2-naphthoate + 2 proton + Nicotinamide adenine dinucleotide - reduced | cytoplasm | - | WP_000860801.1 or AYS28_RS01085 | -
4-hydroxy-5-phenyltetrahydro-1,3-oxazin-2-one:NAD+ oxidoreductase | 4-Hydroxy-5-phenyltetrahydro-1,3-oxazin-2-one + Nicotinamide adenine dinucleotide <-> 5-Phenyl-1,3-oxazinane-2,4-dione + proton + Nicotinamide adenine dinucleotide - reduced | cytoplasm | - | AYS28_RS06480 | -
ATP:5-methyldeoxycytidine-5-phosphate phosphotransferase | ATP + Deoxy-5-methylcytidylate <-> 5-Methyldeoxycytidine diphosphate + ADP | cytoplasm | - | WP_001148049.1 | -
3-Methylsalicylaldehyde: NAD+ Oxidoreductase | Water + 2-Hydroxy-3-methylbenzaldehyde + Nicotinamide adenine dinucleotide <-> 3-Methylsalicylate + 2 proton + Nicotinamide adenine dinucleotide - reduced | cytoplasm | - | WP_000860801.1 or AYS28_RS01085 | -
1-Naphthaldehyde: NAD+ Oxidoreductase | 1-Naphthaldehyde + Water + Nicotinamide adenine dinucleotide <-> alpha-Naphthoic acid + 2 proton + Nicotinamide adenine dinucleotide - reduced | cytoplasm | - | AYS28_RS01085 or WP_000860801.1 | -
2-Naphthaldehyde: NAD+ Oxidoreductase | 2-Naphthaldehyde + Water + Nicotinamide adenine dinucleotide <-> beta-Naphthoic acid + 2 proton + Nicotinamide adenine dinucleotide - reduced | cytoplasm | - | AYS28_RS01085 or WP_000860801.1 | -
2-phenyl-1,3-propanediol monocarbamate:NAD+ oxidoreductase | 2-Phenyl-1,3-propanediol monocarbamate + Nicotinamide adenine dinucleotide <-> 3-Carbamoyl-2-phenylpropionaldehyde + proton + Nicotinamide adenine dinucleotide - reduced | cytoplasm | - | AYS28_RS06480 | -
trans-3-Chloro-2-propene-1-ol:NAD+ oxidoreductase | Nicotinamide adenine dinucleotide + trans-3-Chloro-2-propene-1-ol <-> proton + Nicotinamide adenine dinucleotide - reduced + trans-3-Chloroallyl aldehyde | cytoplasm | - | AYS28_RS06480 | -
6-thioinosine 5-monophosphate:NAD+ oxidoreductase | 6-Thioinosine 5-monophosphate + Water + Nicotinamide adenine dinucleotide <-> 6-Thioxanthine 5-monophosphate + proton + Nicotinamide adenine dinucleotide - reduced | cytoplasm | - | WP_001221702.1 | -
ATP:viomycin O-phosphotransferase | ATP + Viomycin <-> ADP + proton + O-Phosphoviomycin | cytoplasm | - | AYS28_RS03920 or WP_001279204.1 | -

Subsystem: Xenobiotics metabolism